One subsystem of model (SysBioChalmers/EnzymeConstrained_humanModels), a genome-scale metabolic model of Homo sapiens: 55 reactions and 3 genes.

1. HMR_2591, EC 2.3.1.21
   CoA + O-acetylcarnitine ⇌ acetyl-CoA + L-carnitine  (cytosol)
   Genes: CPT1A or CPT1C or CPT1B
   Evidence: PMID 14598172, 2351134, 6361812, 8132483

2. HMR_0159, EC 2.3.1.21
   butyryl-CoA + L-carnitine ⇌ CoA + O-butanoylcarnitine  (cytosol)
   Genes: CPT1A or CPT1C or CPT1B
   Evidence: PMID 12133002, 4475632, 5810070

3. HMR_2594, EC 2.3.1.21
   CoA + O-propanoylcarnitine ⇌ L-carnitine + propanoyl-CoA  (cytosol)
   Genes: CPT1A or CPT1C or CPT1B
   Evidence: PMID 12133002, 4475632, 5810070

4. HMR_2599, EC 2.3.1.21
   CoA + malonyl-carnitin ⇌ L-carnitine + malonyl-CoA  (cytosol)
   Genes: CPT1A or CPT1C or CPT1B
   Evidence: PMID 1735445, 1988962, 2355017, 6361812, 7892212

5. Carnitine O-Palmitoyltransferase, EC 2.3.1.21
   CoA + dodecanoylcarnitine ⇌ lauroyl-CoA + L-carnitine  (cytosol)
   Genes: CPT1A or CPT1C or CPT1B

6. HMR_2605, EC 2.3.1.21
   CoA + tridecanoylcarnitine ⇌ L-carnitine + tridecanoyl-CoA  (cytosol)
   Genes: CPT1A or CPT1C or CPT1B

7. Carnitine O-Palmitoyltransferase, EC 2.3.1.21
   CoA + tetradecanoylcarnitine ⇌ L-carnitine + myristoyl-CoA  (cytosol)
   Genes: CPT1A or CPT1C or CPT1B

8. Carnitine O-Palmitoyltransferase, EC 2.3.1.21
   (9E)-tetradecenoyl-CoA + L-carnitine ⇌ CoA + tetradecenoylcarnitine(5)  (cytosol)
   Genes: CPT1A or CPT1C or CPT1B

9. HMR_2614, EC 2.3.1.21
   (7Z)-tetradecenoyl-CoA + L-carnitine ⇌ CoA + tetradecenoylcarnitine(7)  (cytosol)
   Genes: CPT1A or CPT1C or CPT1B

10. Carnitine O-Palmitoyltransferase, EC 2.3.1.21
   5-tetradecenoyl-CoA + L-carnitine ⇌ CoA + tetradecenoylcarnitine(9)  (cytosol)
   Genes: CPT1A or CPT1C or CPT1B

11. HMR_2623, EC 2.3.1.21
   CoA + pentadecanoylcarnitine ⇌ L-carnitine + pentadecanoyl-CoA  (cytosol)
   Genes: CPT1A or CPT1C or CPT1B

12. HMR_2626, EC 2.3.1.21
   CoA + L-palmitoylcarnitine ⇌ L-carnitine + palmitoyl-CoA  (cytosol)
   Genes: CPT1A or CPT1C or CPT1B
   Evidence: PMID 1735445, 1988962, 2355017, 6361812, 7892212, 14517221, 9691089, 11790793, 14711372, 11356169, 9344464

13. Carnitine O-Palmitoyltransferase, EC 2.3.1.21
   7-hexadecenoyl-CoA + L-carnitine ⇌ CoA + hexadecenoylcarnitine(9)  (cytosol)
   Genes: CPT1A or CPT1C or CPT1B

14. HMR_2636, EC 2.3.1.21
   CoA + palmitoleoyl-carnitine ⇌ L-carnitine + palmitoleoyl-CoA  (cytosol)
   Genes: CPT1A or CPT1C or CPT1B
   Evidence: PMID 1735445, 1988962, 2355017, 6361812, 7892212

15. HMR_2642, EC 2.3.1.21
   CoA + heptadecanoylcarnitine ⇌ heptadecanoyl-CoA + L-carnitine  (cytosol)
   Genes: CPT1A or CPT1C or CPT1B

16. Carnitine O-Palmitoyltransferase, EC 2.3.1.21
   (10Z)-heptadecenoyl-CoA + L-carnitine ⇌ CoA + heptadecenoylcarnitine(7)  (cytosol)
   Genes: CPT1A or CPT1C or CPT1B

17. Carnitine O-Palmitoyltransferase, EC 2.3.1.21
   9-heptadecenoyl-CoA + L-carnitine ⇌ CoA + heptadecenoylcarnitine(8)  (cytosol)
   Genes: CPT1A or CPT1C or CPT1B

18. HMR_2654, EC 2.3.1.21
   CoA + stearoylcarnitine ⇌ L-carnitine + stearoyl-CoA  (cytosol)
   Genes: CPT1A or CPT1C or CPT1B

19. Carnitine O-Palmitoyltransferase, EC 2.3.1.21
   (13Z)-octadecenoyl-CoA + L-carnitine ⇌ CoA + octadecenoylcarnitine(5)  (cytosol)
   Genes: CPT1A or CPT1C or CPT1B

20. HMR_2660, EC 2.3.1.21
   CoA + octadecenoylcarnitine(7) ⇌ cis-vaccenoyl-CoA + L-carnitine  (cytosol)
   Genes: CPT1A or CPT1C or CPT1B

21. HMR_2663, EC 2.3.1.21
   CoA + L-oleoylcarnitine ⇌ L-carnitine + oleoyl-CoA  (cytosol)
   Genes: CPT1A or CPT1C or CPT1B
   Evidence: PMID 1735445, 1988962, 2355017, 6361812, 7892212

22. Carnitine O-Palmitoyltransferase, EC 2.3.1.21
   (9E)-octadecenoyl-CoA + L-carnitine ⇌ (9E)-octadecenoylcarnitine + CoA  (cytosol)
   Genes: CPT1A or CPT1C or CPT1B

23. Carnitine O-Palmitoyltransferase, EC 2.3.1.21
   (7Z)-octadecenoyl-CoA + L-carnitine ⇌ CoA + octadecenoylcarnitine(11)  (cytosol)
   Genes: CPT1A or CPT1C or CPT1B

24. HMR_2672, EC 2.3.1.21
   (6Z,9Z)-octadecadienoyl-CoA + L-carnitine ⇌ (6Z,9Z)-octadecadienoylcarnitine + CoA  (cytosol)
   Genes: CPT1A or CPT1C or CPT1B

25. Carnitine O-Palmitoyltransferase, EC 2.3.1.21
   CoA + nonadecanoylcarnitine ⇌ L-carnitine + nonadecanoyl-CoA  (cytosol)
   Genes: CPT1A or CPT1C or CPT1B

26. HMR_2678, EC 2.3.1.21
   CoA + eicosanoylcarnitine ⇌ eicosanoyl-CoA + L-carnitine  (cytosol)
   Genes: CPT1A or CPT1C or CPT1B

27. Carnitine O-Palmitoyltransferase, EC 2.3.1.21
   (13Z)-eicosenoyl-CoA + L-carnitine ⇌ CoA + eicosenoylcarnitine(7)  (cytosol)
   Genes: CPT1A or CPT1C or CPT1B

28. Carnitine O-Palmitoyltransferase, EC 2.3.1.21
   (11Z)-eicosenoyl-CoA + L-carnitine ⇌ CoA + eicosenoylcarnitine(9)  (cytosol)
   Genes: CPT1A or CPT1C or CPT1B

29. Carnitine O-Palmitoyltransferase, EC 2.3.1.21
   9-eicosenoyl-CoA + L-carnitine ⇌ CoA + eicosenoylcarnitine(11)  (cytosol)
   Genes: CPT1A or CPT1C or CPT1B

30. Carnitine O-Palmitoyltransferase, EC 2.3.1.21
   (8Z,11Z)-eicosadienoyl-CoA + L-carnitine ⇌ (8Z,11Z)-eicosadienoylcarnitine + CoA  (cytosol)
   Genes: CPT1A or CPT1C or CPT1B

31. Carnitine O-Palmitoyltransferase, EC 2.3.1.21
   (5Z,8Z,11Z)-eicosatrienoyl-CoA + L-carnitine ⇌ (5Z,8Z,11Z)-eicosatrienoylcarnitine + CoA  (cytosol)
   Genes: CPT1A or CPT1C or CPT1B

32. Carnitine O-Palmitoyltransferase, EC 2.3.1.21
   CoA + heneicosanoylcarnitine ⇌ heneicosanoyl-CoA + L-carnitine  (cytosol)
   Genes: CPT1A or CPT1C or CPT1B

33. Carnitine O-Palmitoyltransferase, EC 2.3.1.21
   CoA + docosanoylcarnitine ⇌ docosanoyl-CoA + L-carnitine  (cytosol)
   Genes: CPT1A or CPT1C or CPT1B

34. Carnitine O-Palmitoyltransferase, EC 2.3.1.21
   (13Z)-docosenoyl-CoA + L-carnitine ⇌ CoA + docosenoylcarnitine  (cytosol)
   Genes: CPT1A or CPT1C or CPT1B

35. Carnitine O-Palmitoyltransferase, EC 2.3.1.21
   (11Z)-docosenoyl-CoA + L-carnitine ⇌ CoA + docosenoylcarnitine(11)  (cytosol)
   Genes: CPT1A or CPT1C or CPT1B

36. Carnitine O-Palmitoyltransferase, EC 2.3.1.21
   CoA + octadecatrienoylcarnitine ⇌ L-carnitine + linolenoyl-CoA  (cytosol)
   Genes: CPT1A or CPT1C or CPT1B

37. HMR_2714, EC 2.3.1.21
   (6Z,9Z,12Z,15Z)-octadecatetraenoyl-CoA + L-carnitine ⇌ (6Z,9Z,12Z,15Z)-octadecatetraenoylcarnitine + CoA  (cytosol)
   Genes: CPT1A or CPT1C or CPT1B

38. HMR_2717, EC 2.3.1.21
   (8Z,11Z,14Z,17Z)-eicosatetraenoyl-CoA + L-carnitine ⇌ (8Z,11Z,14Z,17Z)-eicosatetraenoylcarnitine + CoA  (cytosol)
   Genes: CPT1A or CPT1C or CPT1B

39. HMR_2720, EC 2.3.1.21
   (5Z,8Z,11Z,14Z,17Z)-eicosapentaenoyl-CoA + L-carnitine ⇌ (5Z,8Z,11Z,14Z,17Z)-eicosapentaenoylcarnitine + CoA  (cytosol)
   Genes: CPT1A or CPT1C or CPT1B

40. HMR_2726, EC 2.3.1.21
   (7Z,10Z,13Z,16Z,19Z)-docosapentaenoyl-CoA + L-carnitine ⇌ (7Z,10Z,13Z,16Z,19Z)-docosapentaenoylcarnitine + CoA  (cytosol)
   Genes: CPT1A or CPT1C or CPT1B

41. HMR_2730, EC 2.3.1.21
   (4Z,7Z,10Z,13Z,16Z,19Z)-docosahexaenoyl-CoA + L-carnitine ⇌ CoA + docosahexaenoylcarnitine  (cytosol)
   Genes: CPT1A or CPT1C or CPT1B

42. Carnitine O-Palmitoyltransferase, EC 2.3.1.21
   (11Z,14Z,17Z)-eicosatrienoyl-CoA + L-carnitine ⇌ (11Z,14Z,17Z)-eicosatrienoylcarnitine + CoA  (cytosol)
   Genes: CPT1A or CPT1C or CPT1B

43. Carnitine O-Palmitoyltransferase, EC 2.3.1.21
   13,16,19-docosatrienoyl-CoA + L-carnitine ⇌ 13,16,19-docosatrienoylcarnitine + CoA  (cytosol)
   Genes: CPT1A or CPT1C or CPT1B

44. Carnitine O-Palmitoyltransferase, EC 2.3.1.21
   10,13,16,19-docosatetraenoyl-CoA + L-carnitine ⇌ 10,13,16,19-docosatetraenoylcarnitine + CoA  (cytosol)
   Genes: CPT1A or CPT1C or CPT1B

45. HMR_2742, EC 2.3.1.21
   CoA + linoleic-carnitine ⇌ L-carnitine + linoleoyl-CoA  (cytosol)
   Genes: CPT1A or CPT1C or CPT1B
   Evidence: PMID 1735445, 1988962, 2355017, 6361812, 7892212

46. HMR_2746, EC 2.3.1.21
   CoA + gamma-linolenoylcarnitine ⇌ gamma-linolenoyl-CoA + L-carnitine  (cytosol)
   Genes: CPT1A or CPT1C or CPT1B

47. HMR_2752, EC 2.3.1.21
   CoA + eicosatrienoylcarnitine ⇌ dihomo-gamma-linolenoyl-CoA + L-carnitine  (cytosol)
   Genes: CPT1A or CPT1C or CPT1B

48. HMR_2755, EC 2.3.1.21
   arachidonyl-carnitine + CoA ⇌ arachidonyl-CoA + L-carnitine  (cytosol)
   Genes: CPT1A or CPT1C or CPT1B
   Evidence: PMID 1735445, 1988962, 2355017, 6361812, 7892212

49. HMR_2759, EC 2.3.1.21
   (7Z,10Z,13Z,16Z)-docosatetraenoyl-CoA + L-carnitine ⇌ CoA + ocosatetraenoylcarnitine  (cytosol)
   Genes: CPT1A or CPT1C or CPT1B

50. HMR_2762, EC 2.3.1.21
   (4Z,7Z,10Z,13Z,16Z)-docosapentaenoyl-CoA + L-carnitine ⇌ (4Z,7Z,10Z,13Z,16Z)-docosapentaenoylcarnitine + CoA  (cytosol)
   Genes: CPT1A or CPT1C or CPT1B

51. Carnitine O-Palmitoyltransferase, EC 2.3.1.21
   (11Z,14Z)-eicosadienoyl-CoA + L-carnitine ⇌ CoA + eicosadienoylcarnitine  (cytosol)
   Genes: CPT1A or CPT1C or CPT1B

52. Carnitine O-Palmitoyltransferase, EC 2.3.1.21
   (13Z,16Z)-docosadienoyl-CoA + L-carnitine ⇌ (13Z,16Z)-docosadienoylcarnitine + CoA + H+  (cytosol)
   Genes: CPT1A or CPT1C or CPT1B

53. Carnitine O-Palmitoyltransferase, EC 2.3.1.21
   10,13,16-docosatrienoyl-CoA + L-carnitine ⇌ 10,13,16-docosatrienoylcarnitine + CoA  (cytosol)
   Genes: CPT1A or CPT1C or CPT1B

54. HMR_2877, EC 2.3.1.21
   12,15,18,21-tetracosatetraenoyl-CoA + L-carnitine ⇌ 12,15,18,21-tetracosatetraenoylcarnitine + CoA  (cytosol)
   Genes: CPT1A or CPT1C or CPT1B

55. HMR_3032, EC 2.3.1.21
   CoA + L-octanoylcarnitine ⇌ L-carnitine + octanoyl-CoA  (cytosol)
   Genes: CPT1A or CPT1C or CPT1B
   Evidence: PMID 1735445, 1988962, 2355017, 6361812, 7892212

Genes: CPT1A, CPT1C, CPT1B

Subsystem: Carnitine shuttle (cytosolic)